One subsystem of SRR9206140.asm1 (Gibbons-Lab/2021_microbiome_course_data), a genome-scale metabolic model of an organism or community that the file does not name: 5 reactions and 4 genes.
The model file names no subsystems; reactions are grouped by the subsystem or pathway that their identifiers have in BiGG, VMH, KEGG or MetaCyc, so a group may be only a fragment of its pathway.

reaction | equation | compartment | EC | gene rule | PMID
Galactose-6-phosphate isomerase | D-Galactose 6-phosphate ⇌ D-Tagatose 6-phosphate | cytosol | - | - | -
CT6PT | CTP + D-Tagatose 6-phosphate → CDP + H+ + D-Tagatose 1,6-biphosphate | cytosol | - | k141_152_12 | -
UT6PT | D-Tagatose 6-phosphate + UTP → H+ + D-Tagatose 1,6-biphosphate + UDP | cytosol | - | k141_152_12 | -
Aldose 1-epimerase (galactose) | Beta D-Galactose → D-Galactose | cytosol | 5.1.3.3 | k141_0_29 or k141_54_43 | -
Raffinose galactohydrolase | H2O + Raffinose → D-Galactose + Sucrose | cytosol | 3.2.1.22 | k141_95_25 | -

Subsystem: Galactose metabolism